One subsystem of Generic genome-scale metabolic model of Homo sapiens (saracardoso/Metabolic_Models), a genome-scale metabolic model of Homo sapiens: 242 reactions.

1. Metabolism (Formation/Degradation) of AlaArgCys
   2 H2O + Alanyl-Arginyl-Cysteine <=> alanine + arginine + cysteine  (cytosol)

2. Metabolism (Formation/Degradation) of AlaArgGly
   2 H2O + Alanyl-Arginyl-Glycine <=> alanine + arginine + glycine  (cytosol)

3. Metabolism (Formation/Degradation) of AlaAsnLeu
   2 H2O + Alanyl-Asparaginyl-Leucine <=> alanine + asparagine + leucine  (cytosol)

4. Metabolism (Formation/Degradation) of AlaGlyLys
   2 H2O + Alanyl-Glycyl-Lysine <=> alanine + glycine + lysine  (cytosol)

5. Metabolism (Formation/Degradation) of AlaHisAla
   2 H2O + Alanyl-Histidyl-Alanine <=> 2 alanine + histidine  (cytosol)

6. Metabolism (Formation/Degradation) of AlaLysThr
   2 H2O + Alanyl-Lysine-Threonine <=> alanine + lysine + threonine  (cytosol)

7. Metabolism (Formation/Degradation) of ArgAlaPhe
   2 H2O + Arginyl-Alanine-Phenylalanine <=> alanine + arginine + phenylalanine  (cytosol)

8. Metabolism (Formation/Degradation) of ArgAlaThr
   2 H2O + Arginyl-Alanyl-Threonine <=> alanine + arginine + threonine  (cytosol)

9. Metabolism (Formation/Degradation) of AspAlaArg
   2 H2O + Asparaginyl-Alanyl-Arginine <=> alanine + arginine + aspartate  (cytosol)

10. Metabolism (Formation/Degradation) of GluTrpAla
   2 H2O + Glutamyl-Tryptophanyl-Alanine <=> alanine + glutamate + tryptophan  (cytosol)

11. Metabolism (Formation/Degradation) of HisGlnAla
   2 H2O + Histidyl-Glutaminyl-Alanine <=> alanine + glutamine + histidine  (cytosol)

12. Metabolism (Formation/Degradation) of HisLysAla
   2 H2O + Histidyl-Lysyl-Alanine <=> alanine + histidine + lysine  (cytosol)

13. Metabolism (Formation/Degradation) of LeuAlaArg
   2 H2O + Leucyl-Alanyl-Arginine <=> alanine + arginine + leucine  (cytosol)

14. Metabolism (Formation/Degradation) of PheLysAla
   2 H2O + Phenylalanyl-Lysyl-Alanine <=> alanine + lysine + phenylalanine  (cytosol)

15. Metabolism (Formation/Degradation) of SerArgAla
   2 H2O + Seryl-Arginyl-Alanine <=> alanine + arginine + serine  (cytosol)

16. Metabolism (Formation/Degradation) of TrpAlaPro
   2 H2O + Tryptophanyl-Alanyl-Proline <=> alanine + proline + tryptophan  (cytosol)

17. Metabolism (Formation/Degradation) of TrpArgAla
   2 H2O + Tryptophanyl-Arginyl-Alanine <=> alanine + arginine + tryptophan  (cytosol)

18. Metabolism (Formation/Degradation) of TyrAla
   H2O + Tyrosyl-Alanine <=> alanine + tyrosine  (cytosol)

19. Metabolism (Formation/Degradation) of TyrAlaPhe
   2 H2O + Tyrosyl-Alaninyl-Phenylalanine <=> alanine + phenylalanine + tyrosine  (cytosol)

20. Metabolism (Formation/Degradation) of ArgLeuPhe
   2 H2O + Arginyl-Leucyl-Phenylalanine <=> arginine + leucine + phenylalanine  (cytosol)

21. Metabolism (Formation/Degradation) of ArgAlaAla
   arginine + D-Alanyl-D-Alanine <=> H2O + Arginyl-Alanyl-Alanine  (cytosol)

22. Metabolism (Formation/Degradation) of ArgArg
   H2O + Arginyl-Arginine <=> 2 arginine  (cytosol)

23. Metabolism (Formation/Degradation) of ArgArgLys
   2 H2O + Arginyl-Arginyl-Lysine <=> 2 arginine + lysine  (cytosol)

24. Metabolism (Formation/Degradation) of ArgArgMet
   2 H2O + Arginyl-Arginyl-Metheonine <=> 2 arginine + methionine  (cytosol)

25. Metabolism (Formation/Degradation) of ArgCysGly
   2 H2O + Arginyl-Cystinyl-Glycine <=> arginine + cysteine + glycine  (cytosol)

26. Metabolism (Formation/Degradation) of ArgCysSer
   2 H2O + Arginyl-Cystinyl-Serine <=> arginine + cysteine + serine  (cytosol)

27. Metabolism (Formation/Degradation) of ArgGluGlu
   2 H2O + Arginyl-Glutamyl-Glutamate <=> arginine + 2 glutamate  (cytosol)

28. Metabolism (Formation/Degradation) of ArgGluPro
   2 H2O + Arginyl-Glutamyl-Proline <=> arginine + glutamate + proline  (cytosol)

29. Metabolism (Formation/Degradation) of ArgGlyGly
   arginine + Glycyl-Glycine <=> H2O + Arginyl-Glycyl-Glycine  (cytosol)

30. Metabolism (Formation/Degradation) of ArgHisThr
   2 H2O + Arginyl-Histidyl-Threonine <=> arginine + histidine + threonine  (cytosol)

31. Metabolism (Formation/Degradation) of ArgLysAsp
   2 H2O + Arginyl-Lysyl-Aspartate <=> arginine + aspartate + lysine  (cytosol)

32. Metabolism (Formation/Degradation) of ArgPheArg
   2 H2O + Arginyl-Phenylalanine-Arginine <=> 2 arginine + phenylalanine  (cytosol)

33. Metabolism (Formation/Degradation) of ArgProMet
   2 H2O + Arginyl-Prolyl-Methionine <=> arginine + methionine + proline  (cytosol)

34. Metabolism (Formation/Degradation) of ArgProThr
   2 H2O + Arginyl-Prolyl-Threonine <=> arginine + proline + threonine  (cytosol)

35. Metabolism (Formation/Degradation) of ArgSerSer
   2 H2O + Arginyl-Seryl-Serine <=> arginine + 2 serine  (cytosol)

36. Metabolism (Formation/Degradation) of ArgtyrVal
   2 H2O + Argtyrval <=> arginine + tyrosine + valine  (cytosol)

37. Metabolism (Formation/Degradation) of ArgValCys
   2 H2O + Arginyl-Valyl-Cysteine <=> arginine + cysteine + valine  (cytosol)

38. Metabolism (Formation/Degradation) of ArgValTrp
   2 H2O + Arginyl-Valyl-Tryptophan <=> arginine + tryptophan + valine  (cytosol)

39. Metabolism (Formation/Degradation) of AsnAsnArg
   2 H2O + Asparaginyl-Asparaginyl-Arginine <=> arginine + 2 asparagine  (cytosol)

40. Metabolism (Formation/Degradation) of GluArgLeu
   2 H2O + Glutaminyl-Arginyl-Leucine <=> arginine + glutamate + leucine  (cytosol)

41. Metabolism (Formation/Degradation) of HisArgCys
   2 H2O + Histidyl-Arginyl-Cysteine <=> arginine + cysteine + histidine  (cytosol)

42. Metabolism (Formation/Degradation) of HisArgSer
   2 H2O + Histidyl-Arginyl-Serine <=> arginine + histidine + serine  (cytosol)

43. Metabolism (Formation/Degradation) of HisPheArg
   2 H2O + Histidyl-Phenylalanyl-Arginine <=> arginine + histidine + phenylalanine  (cytosol)

44. Metabolism (Formation/Degradation) of IleArgIle
   2 H2O + Isoleucyl-Arginyl-Isoleucine <=> arginine + 2 isoleucine  (cytosol)

45. Metabolism (Formation/Degradation) of IleGlyArg
   2 H2O + Isolecyl-Glycyl-Arginine <=> arginine + glycine + isoleucine  (cytosol)

46. Metabolism (Formation/Degradation) of IleSerArg
   2 H2O + Isolecyl-Seryl-Arginine <=> arginine + isoleucine + serine  (cytosol)

47. Metabolism (Formation/Degradation) of LeuProArg
   2 H2O + Leucyl-Prolyl-Arginine <=> arginine + leucine + proline  (cytosol)

48. Metabolism (Formation/Degradation) of LeuTrpArg
   2 H2O + Leucyl-Tryptophanyl-Arginine <=> arginine + leucine + tryptophan  (cytosol)

49. Metabolism (Formation/Degradation) of LysArgLeu
   H+ + 2 H2O + Lysyl-Arginyl-Leucine <=> arginine + leucine + lysine  (cytosol)

50. Metabolism (Formation/Degradation) of LysTrpArg
   2 H2O + Lysyl-Tryptophanyl-Arginine <=> arginine + lysine + tryptophan  (cytosol)

51. Metabolism (Formation/Degradation) of MetArgLeu
   2 H2O + Methionyl-Arginyl-Leucine <=> arginine + leucine + methionine  (cytosol)

52. Metabolism (Formation/Degradation) of MetGlyArg
   2 H2O + Methionyl-Glycyl-Arginine <=> arginine + glycine + methionine  (cytosol)

53. Metabolism (Formation/Degradation) of MetPheArg
   2 H2O + Methionyl-Phenylalanyl-Arginine <=> arginine + methionine + phenylalanine  (cytosol)

54. Metabolism (Formation/Degradation) of PheProArg
   2 H2O + Phenylalanyl-Prolyl-Arginine <=> arginine + phenylalanine + proline  (cytosol)

55. Metabolism (Formation/Degradation) of ProArgAsp
   2 H2O + Prolyl-Arginyl-Aspartate <=> arginine + aspartate + proline  (cytosol)

56. Metabolism (Formation/Degradation) of ProArgCys
   2 H2O + Prolyl-Arginyl-Cysteine <=> arginine + cysteine + proline  (cytosol)

57. Metabolism (Formation/Degradation) of ProLeuArg
   2 H2O + Prolyl-Leucyl-Arginine <=> arginine + leucine + proline  (cytosol)

58. Metabolism (Formation/Degradation) of ProProArg
   2 H2O + Prolyl-Prolyl-Arginine <=> arginine + 2 proline  (cytosol)

59. Metabolism (Formation/Degradation) of SerArgTrp
   2 H2O + Seryl-Arginyl-Tryptophan <=> arginine + serine + tryptophan  (cytosol)

60. Metabolism (Formation/Degradation) of SerCysArg
   2 H2O + Seryl-Cysteinyl-Arginine <=> arginine + cysteine + serine  (cytosol)

61. Metabolism (Formation/Degradation) of ThrArgtyr
   2 H2O + Threonyl-Arginyl-Tyrosine <=> arginine + threonine + tyrosine  (cytosol)

62. Metabolism (Formation/Degradation) of ThrIleArg
   2 H2O + Threonyl-Isoleucyl-Arginine <=> arginine + isoleucine + threonine  (cytosol)

63. Metabolism (Formation/Degradation) of ThrMetArg
   2 H2O + Threonyl-Methionyl-Arginine <=> arginine + methionine + threonine  (cytosol)

64. Metabolism (Formation/Degradation) of ThrPheArg
   2 H2O + Threonyl-Phenylalanyl-Arginine <=> arginine + phenylalanine + threonine  (cytosol)

65. Metabolism (Formation/Degradation) of ThrSerArg
   2 H2O + Threonyl-Seryl-Arginine <=> arginine + serine + threonine  (cytosol)

66. Metabolism (Formation/Degradation) of ThrThrArg
   2 H2O + Threonyl-Threonyl-Arginine <=> arginine + 2 threonine  (cytosol)

67. Metabolism (Formation/Degradation) of TrpMetArg
   2 H2O + Tryptophanyl-Methionyl-Arginine <=> arginine + methionine + tryptophan  (cytosol)

68. Metabolism (Formation/Degradation) of TyrArgGlu
   2 H2O + Tyrosyl-Arginyl-Glutamate <=> arginine + glutamate + tyrosine  (cytosol)

69. Metabolism (Formation/Degradation) of TyrArgSer
   2 H2O + Tyrosyl-Arginyl-Serine <=> arginine + serine + tyrosine  (cytosol)

70. Metabolism (Formation/Degradation) of TyrAspArg
   2 H2O + Tyrosyl-Aspartyl-Arginine <=> arginine + aspartate + tyrosine  (cytosol)

71. Metabolism (Formation/Degradation) of TyrLeuArg
   2 H2O + Tyrosyl-Leucyl-Arginine <=> arginine + leucine + tyrosine  (cytosol)

72. Metabolism (Formation/Degradation) of ValArgGly
   2 H2O + Valyl-Arginyl-Glycine <=> arginine + glycine + valine  (cytosol)

73. Metabolism (Formation/Degradation) of ValPheArg
   2 H2O + Valyl-Phenylalanyl-Arginine <=> arginine + phenylalanine + valine  (cytosol)

74. Metabolism (Formation/Degradation) of ValSerArg
   2 H2O + Valyl-Seryl-Arginine <=> arginine + serine + valine  (cytosol)

75. Metabolism (Formation/Degradation) of CysSerMet
   2 H2O + Cystyl-Seryl-Methionine <=> cysteine + methionine + serine  (cytosol)

76. Metabolism (Formation/Degradation) of AsnCysCys
   2 H2O + Asparaginyl-Cysteinyl-Cysteine <=> asparagine + 2 cysteine  (cytosol)

77. Metabolism (Formation/Degradation) of AsnMetPro
   2 H2O + Asparaginyl-Methionyl-Proline <=> asparagine + methionine + proline  (cytosol)

78. Metabolism (Formation/Degradation) of AsnPheAsp
   2 H2O + Asparaginyl-Phenylalanyl-Aspartate <=> asparagine + aspartate + phenylalanine  (cytosol)

79. Metabolism (Formation/Degradation) of AsnPheCys
   2 H2O + Asparaginyl-Phenylalanyl-Cysteine <=> asparagine + cysteine + phenylalanine  (cytosol)

80. Metabolism (Formation/Degradation) of AsntyrGly
   2 H2O + Asparaginyl-Tyrosyl-Glycine <=> asparagine + glycine + tyrosine  (cytosol)

81. Metabolism (Formation/Degradation) of AsntyrPhe
   2 H2O + Asparaginyl-Tyrosyl-Phenylalanine <=> asparagine + phenylalanine + tyrosine  (cytosol)

82. Metabolism (Formation/Degradation) of AsntyrThr
   2 H2O + Asparaginyl-Tyrosyl-Threonine <=> asparagine + threonine + tyrosine  (cytosol)

83. Metabolism (Formation/Degradation) of AspAsnGlu
   2 H2O + Aspartyl-Asparaginyl-Glutamate <=> asparagine + aspartate + glutamate  (cytosol)

84. Metabolism (Formation/Degradation) of AspValAsn
   2 H2O + Aspartyl-Valyl-Asparagine <=> asparagine + aspartate + valine  (cytosol)

85. Metabolism (Formation/Degradation) of CysAsnMet
   2 H2O + Cystyl-Asparaginyl-Methionine <=> asparagine + cysteine + methionine  (cytosol)

86. Metabolism (Formation/Degradation) of CystyrAsn
   2 H2O + Cystyl-Tyrosyl-Asparagine <=> asparagine + cysteine + tyrosine  (cytosol)

87. Metabolism (Formation/Degradation) of GlnAsnGln
   2 H2O + Glutaminyl-Asparaginyl-Glutamine <=> asparagine + 2 glutamine  (cytosol)

88. Metabolism (Formation/Degradation) of GluAsnLeu
   2 H2O + Glutaminyl-Asparaginyl-Leucine <=> asparagine + glutamate + leucine  (cytosol)

89. Metabolism (Formation/Degradation) of GlyHisAsn
   2 H2O + Glycyl-Histidyl-Asparagine <=> asparagine + glycine + histidine  (cytosol)

90. Metabolism (Formation/Degradation) of IleAsnHis
   2 H2O + Isoleucyl-Asparaginyl-Histidine <=> asparagine + histidine + isoleucine  (cytosol)

91. Metabolism (Formation/Degradation) of LeuAsnAsp
   2 H2O + Leucyl-Asparaginyl-Aspartate <=> asparagine + aspartate + leucine  (cytosol)

92. Metabolism (Formation/Degradation) of MetAsntyr
   2 H2O + Methionyl-Asparaginyl-Tyrosine <=> asparagine + methionine + tyrosine  (cytosol)

93. Metabolism (Formation/Degradation) of PheAsnMet
   2 H2O + Phenylalanyl-Asparaginyl-Methionine <=> asparagine + methionine + phenylalanine  (cytosol)

94. Metabolism (Formation/Degradation) of PhePheAsn
   2 H2O + Phenylalanyl-Phenylalaninyl-Asparagine <=> asparagine + 2 phenylalanine  (cytosol)

95. Metabolism (Formation/Degradation) of ProAsnCys
   2 H2O + Prolyl-Asparaginyl-Cysteine <=> asparagine + cysteine + proline  (cytosol)

96. Metabolism (Formation/Degradation) of ThrAsntyr
   2 H2O + Threonyl-Asparaginyl-Tyrosine <=> asparagine + threonine + tyrosine  (cytosol)

97. Metabolism (Formation/Degradation) of ValHisAsn
   2 H2O + Valyl-Histidyl-Asparagine <=> asparagine + histidine + valine  (cytosol)

98. Metabolism (Formation/Degradation) of AspHisCys
   2 H2O + Aspartyl-Histidyl-Cysteine <=> aspartate + cysteine + histidine  (cytosol)

99. Metabolism (Formation/Degradation) of AspGlu
   H2O + Aspartyl-Glutamate <=> aspartate + glutamate  (cytosol)

100. Metabolism (Formation/Degradation) of AspGluPro
   2 H2O + Aspartyl-Glutamyl-Proline <=> aspartate + glutamate + proline  (cytosol)

101. Metabolism (Formation/Degradation) of AspGluTrp
   2 H2O + Aspartyl-Glutamyl-Tryptophan <=> aspartate + glutamate + tryptophan  (cytosol)

102. Metabolism (Formation/Degradation) of AspHisPro
   2 H2O + Aspartyl-Histidyl-Proline <=> aspartate + histidine + proline  (cytosol)

103. Metabolism (Formation/Degradation) of AspLysGlu
   2 H2O + Aspartyl-Lysyl-Glutamate <=> aspartate + glutamate + lysine  (cytosol)

104. Metabolism (Formation/Degradation) of AspLysHis
   2 H2O + Aspartyl-Lysyl-Histidine <=> aspartate + histidine + lysine  (cytosol)

105. Metabolism (Formation/Degradation) of AspMetAsp
   2 H2O + Aspartyl-Methionyl-Aspartate <=> 2 aspartate + methionine  (cytosol)

106. Metabolism (Formation/Degradation) of AspProLys
   2 H2O + Aspartyl-Prolyl-Lysine <=> aspartate + lysine + proline  (cytosol)

107. Metabolism (Formation/Degradation) of CysAspPhe
   2 H2O + Cystyl-Aspartyl-Phenylalanine <=> aspartate + cysteine + phenylalanine  (cytosol)

108. Metabolism (Formation/Degradation) of HisAsp
   H2O + Histidyl-Aspartate <=> aspartate + histidine  (cytosol)

109. Metabolism (Formation/Degradation) of IleAsp
   H2O + Isolecyl-Aspartate <=> aspartate + isoleucine  (cytosol)

110. Metabolism (Formation/Degradation) of LeuAspLys
   2 H2O + Leucyl-Aspartyl-Lysine <=> aspartate + leucine + lysine  (cytosol)

111. Metabolism (Formation/Degradation) of PheAsp
   H2O + Phenylalanyl-Aspartate <=> aspartate + phenylalanine  (cytosol)

112. Metabolism (Formation/Degradation) of PheLeuAsp
   2 H2O + Phenylalanyl-Leucyl-Aspartate <=> aspartate + leucine + phenylalanine  (cytosol)

113. Metabolism (Formation/Degradation) of TrpAspAsp
   2 H2O + Tryptophanyl-Aspartyl-Aspartate <=> 2 aspartate + tryptophan  (cytosol)

114. Metabolism (Formation/Degradation) of TrpValAsp
   2 H2O + Tryptophanyl-Valyl-Aspartate <=> aspartate + tryptophan + valine  (cytosol)

115. Metabolism (Formation/Degradation) of TrpGlyAsp
   2 H2O + Tryptophanyl-Glycyl-Aspartate <=> aspartate + glycine + tryptophan  (cytosol)

116. Metabolism (Formation/Degradation) of GlyHisLys
   2 H2O + Glycyl-Histidyl-Lysine <=> glycine + histidine + lysine  (cytosol)

117. Metabolism (Formation/Degradation) of GlyLysCys
   2 H2O + Glycyl-Lysyl-Cysteine <=> cysteine + glycine + lysine  (cytosol)

118. Metabolism (Formation/Degradation) of CysCys
   H2O + Cystyl-Cysteine <=> 2 cysteine  (cytosol)

119. Metabolism (Formation/Degradation) of CysGlnMet
   2 H2O + Cystyl-Glutaminyl-Methionine <=> cysteine + glutamine + methionine  (cytosol)

120. Metabolism (Formation/Degradation) of CysGluHis
   2 H2O + Cystyl-Glutamyl-Histidine <=> cysteine + glutamate + histidine  (cytosol)

121. Metabolism (Formation/Degradation) of CysGluTrp
   2 H2O + Cystyl-Glutamyl-Tryptophan <=> cysteine + glutamate + tryptophan  (cytosol)

122. Metabolism (Formation/Degradation) of CysLeuThr
   2 H2O + Cystyl-Leucyl-Threonine <=> cysteine + leucine + threonine  (cytosol)

123. Metabolism (Formation/Degradation) of HisCysCys
   2 H2O + Histidyl-Cystyl-Cysteine <=> 2 cysteine + histidine  (cytosol)

124. Metabolism (Formation/Degradation) of LysCysHis
   2 H2O + Lysyl-Cysteinyl-Histidine <=> cysteine + histidine + lysine  (cytosol)

125. Metabolism (Formation/Degradation) of ProCys
   H2O + Prolyl-Cysteine <=> cysteine + proline  (cytosol)

126. Metabolism (Formation/Degradation) of TyrCysGly
   2 H2O + Tyrosyl-Cysteinyl-Glycine <=> cysteine + glycine + tyrosine  (cytosol)

127. Metabolism (Formation/Degradation) of TyrCysThr
   2 H2O + Tyrosyl-Cysteinyl-Threonine <=> cysteine + threonine + tyrosine  (cytosol)

128. Metabolism (Formation/Degradation) of GluThr
   H2O + Glutamyl-Threonine <=> glutamate + threonine  (cytosol)

129. Metabolism (Formation/Degradation) of GlnProGlu
   2 H2O + Glutaminyl-Prolyl-Glutamate <=> glutamate + glutamine + proline  (cytosol)

130. Metabolism (Formation/Degradation) of GlnTrpGlu
   2 H2O + Glutaminyl-Tryptophanyl-Glutamate <=> glutamate + glutamine + tryptophan  (cytosol)

131. Metabolism (Formation/Degradation) of GluGlu
   H2O + Glutamyl-Glutamate <=> 2 glutamate  (cytosol)

132. Metabolism (Formation/Degradation) of GluIleLys
   2 H2O + Glutamyl-Isoleucyl-Lysine <=> glutamate + isoleucine + lysine  (cytosol)

133. Metabolism (Formation/Degradation) of GluLeu
   H2O + Glutamyl-Leucine <=> glutamate + leucine  (cytosol)

134. Metabolism (Formation/Degradation) of GluMet
   H2O + Glutamyl-Methionine <=> glutamate + methionine  (cytosol)

135. Metabolism (Formation/Degradation) of GluMetHis
   2 H2O + Glutamyl-Methioninyl-Histidine <=> glutamate + histidine + methionine  (cytosol)

136. Metabolism (Formation/Degradation) of GluThrLys
   2 H2O + Glutamyl-Threonyl-Lysine <=> glutamate + lysine + threonine  (cytosol)

137. Metabolism (Formation/Degradation) of HisGlu
   H2O + Histidyl-Glutamate <=> glutamate + histidine  (cytosol)

138. Metabolism (Formation/Degradation) of HisGluGln
   2 H2O + Histidyl-Glutamyl-Glutamine <=> glutamate + glutamine + histidine  (cytosol)

139. Metabolism (Formation/Degradation) of HisLysGlu
   2 H2O + Histidyl-Lysyl-Glutamate <=> glutamate + histidine + lysine  (cytosol)

140. Metabolism (Formation/Degradation) of IleGlnGlu
   2 H2O + Isolecyl-Glutaminyl-Glutamate <=> glutamate + glutamine + isoleucine  (cytosol)

141. Metabolism (Formation/Degradation) of LysGluGlu
   2 H2O + Lysyl-Glutamyl-Glutamate <=> 2 glutamate + lysine  (cytosol)

142. Metabolism (Formation/Degradation) of ProGluLys
   2 H2O + Prolyl-Glutamatsyl-Lysine <=> glutamate + lysine + proline  (cytosol)

143. Metabolism (Formation/Degradation) of SerGlyGlu
   2 H2O + Seryl-Glycyl-Glutamate <=> glutamate + glycine + serine  (cytosol)

144. Metabolism (Formation/Degradation) of ThrGlnGlu
   2 H2O + Threonyl-Glutaminyl-Glutamate <=> glutamate + glutamine + threonine  (cytosol)

145. Metabolism (Formation/Degradation) of TrpGluGly
   2 H2O + Tryptophanyl-Glutamyl-Glycine <=> glutamate + glycine + tryptophan  (cytosol)

146. Metabolism (Formation/Degradation) of TrpGluLeu
   2 H2O + Tryptophanyl-Glutamyl-Leucine <=> glutamate + leucine + tryptophan  (cytosol)

147. Metabolism (Formation/Degradation) of TrpGluPro
   2 H2O + Tryptophanyl-Glutamyl-Proline <=> glutamate + proline + tryptophan  (cytosol)

148. Metabolism (Formation/Degradation) of TrpGlutyr
   2 H2O + Tryptophanyl-Glutamyl-Tyrosine <=> glutamate + tryptophan + tyrosine  (cytosol)

149. Metabolism (Formation/Degradation) of TrpThrGlu
   2 H2O + Tryptophanyl-Threonyl-Glutamate <=> glutamate + threonine + tryptophan  (cytosol)

150. Metabolism (Formation/Degradation) of TyrGlu
   H2O + Tyrosyl-Glutamate <=> glutamate + tyrosine  (cytosol)

151. Metabolism (Formation/Degradation) of GlntyrLeu
   2 H2O + Glutaminyl-Tyrosyl-Leucine <=> glutamine + leucine + tyrosine  (cytosol)

152. Metabolism (Formation/Degradation) of GlnHisHis
   2 H2O + Glutaminyl-Histidyl-Histidine <=> glutamine + 2 histidine  (cytosol)

153. Metabolism (Formation/Degradation) of GlnHisLys
   2 H2O + Glutaminyl-Histidyl-Lysine <=> glutamine + histidine + lysine  (cytosol)

154. Metabolism (Formation/Degradation) of GlnLysLys
   2 H2O + Glutaminyl-Lysyl-Lysine <=> glutamine + 2 lysine  (cytosol)

155. Metabolism (Formation/Degradation) of GlnLysTrp
   2 H2O + Glutaminyl-Lysyl-Tryptophan <=> glutamine + lysine + tryptophan  (cytosol)

156. Metabolism (Formation/Degradation) of HisMetGln
   2 H2O + Histidyl-Methionyl-Glutamine <=> glutamine + histidine + methionine  (cytosol)

157. Metabolism (Formation/Degradation) of LysGlnPhe
   2 H2O + Lysyl-Glutaminyl-Phenylalanine <=> glutamine + lysine + phenylalanine  (cytosol)

158. Metabolism (Formation/Degradation) of MetGlntyr
   2 H2O + Methionyl-Glutaminyl-Tyrosine <=> glutamine + methionine + tyrosine  (cytosol)

159. Metabolism (Formation/Degradation) of PheGlnPhe
   2 H2O + Phenylalanyl-Glutaminyl-Phenylalanine <=> glutamine + 2 phenylalanine  (cytosol)

160. Metabolism (Formation/Degradation) of PhetyrGln
   2 H2O + Phenylalanyl-Tyrosinyl-Glutamine <=> glutamine + phenylalanine + tyrosine  (cytosol)

161. Metabolism (Formation/Degradation) of ProGlnPro
   2 H2O + Prolyl-Glutaminyl-Proline <=> glutamine + 2 proline  (cytosol)

162. Metabolism (Formation/Degradation) of ProValGln
   2 H2O + Prolyl-Valyl-Glutamine <=> glutamine + proline + valine  (cytosol)

163. Metabolism (Formation/Degradation) of ThrGlntyr
   2 H2O + Threonyl-Glutaminyl-Tyrosine <=> glutamine + threonine + tyrosine  (cytosol)

164. Metabolism (Formation/Degradation) of TrpGlnGln
   2 H2O + Tryptophanyl-Glutaminyl-Glutamine <=> 2 glutamine + tryptophan  (cytosol)

165. Metabolism (Formation/Degradation) of TrptyrGln
   2 H2O + Tryptophanyl-Tyrosyl-Glutamine <=> glutamine + tryptophan + tyrosine  (cytosol)

166. Metabolism (Formation/Degradation) of HisTrpHis
   2 H2O + Histidyl-Tryptophanyl-Histidine <=> 2 histidine + tryptophan  (cytosol)

167. Metabolism (Formation/Degradation) of GlyValHis
   2 H2O + Glycyl-Valyl-Histidine <=> glycine + histidine + valine  (cytosol)

168. Metabolism (Formation/Degradation) of GlyLysPhe
   2 H2O + Glycyl-Lysyl-Phenylalanine <=> glycine + lysine + phenylalanine  (cytosol)

169. Metabolism (Formation/Degradation) of GlytyrLys
   2 H2O + Glycyl-Tyrosyl-Lysine <=> glycine + lysine + tyrosine  (cytosol)

170. Metabolism (Formation/Degradation) of HisGlyLys
   2 H2O + Histidyl-Lysyl-Lysine <=> glycine + histidine + lysine  (cytosol)

171. Metabolism (Formation/Degradation) of TrpGlyVal
   2 H2O + Tryptophanyl-Glycyl-Valine <=> glycine + tryptophan + valine  (cytosol)

172. Metabolism (Formation/Degradation) of IleTrptyr
   2 H2O + Isolecyl-Tryptophanyl-Tyrosine <=> isoleucine + tryptophan + tyrosine  (cytosol)

173. Metabolism (Formation/Degradation) of HisLysIle
   2 H2O + Histidyl-Lysyl-Isoleucine <=> histidine + isoleucine + lysine  (cytosol)

174. Metabolism (Formation/Degradation) of HisHisLys
   2 H2O + Histidyl-Histidyl-Lysine <=> 2 histidine + lysine  (cytosol)

175. Metabolism (Formation/Degradation) of HisLysThr
   2 H2O + Histidyl-Lysyl-Threonine <=> histidine + lysine + threonine  (cytosol)

176. Metabolism (Formation/Degradation) of HisLysVal
   2 H2O + Histidyl-Lysyl-Valine <=> histidine + lysine + valine  (cytosol)

177. Metabolism (Formation/Degradation) of HisMet
   H2O + Histidyl-Methionine <=> histidine + methionine  (cytosol)

178. Metabolism (Formation/Degradation) of HisProLys
   2 H2O + Histidyl-Prolyl-Lysine <=> histidine + lysine + proline  (cytosol)

179. Metabolism (Formation/Degradation) of MetHisLys
   2 H2O + Methionyl-Histidyl-Lysine <=> histidine + lysine + methionine  (cytosol)

180. Metabolism (Formation/Degradation) of PheLeuHis
   2 H2O + Phenylalanyl-Leucyl-Histidine <=> histidine + leucine + phenylalanine  (cytosol)

181. Metabolism (Formation/Degradation) of ProHis
   H2O + Prolyl-Histidine <=> histidine + proline  (cytosol)

182. Metabolism (Formation/Degradation) of ProHistyr
   2 H2O + Prolyl-Histidyl-Tyrosine <=> H+ + histidine + proline + tyrosine  (cytosol)

183. Metabolism (Formation/Degradation) of SerLysHis
   2 H2O + Seryl-Lysyl-Histidine <=> histidine + lysine + serine  (cytosol)

184. Metabolism (Formation/Degradation) of SerTrpHis
   2 H2O + Seryl-Tryptophanyl-Histidine <=> histidine + serine + tryptophan  (cytosol)

185. Metabolism (Formation/Degradation) of ThrHisHis
   2 H2O + Threonyl-Histidinyl-Histidine <=> 2 histidine + threonine  (cytosol)

186. Metabolism (Formation/Degradation) of TrpHisMet
   2 H2O + Tryptophanyl-Histidyl-Methionine <=> histidine + methionine + tryptophan  (cytosol)

187. Metabolism (Formation/Degradation) of MetMetIle
   2 H2O + Methionyl-Methionyl-Isoleucine <=> isoleucine + 2 methionine  (cytosol)

188. Metabolism (Formation/Degradation) of IleProLys
   2 H2O + Isolecyl-Prolyl-Lysine <=> isoleucine + lysine + proline  (cytosol)

189. Metabolism (Formation/Degradation) of LysPheIle
   2 H2O + Lysyl-Phenylalanyl-Isoleucine <=> isoleucine + lysine + phenylalanine  (cytosol)

190. Metabolism (Formation/Degradation) of LystyrIle
   2 H2O + Lysyl-Tyrosyl-Isoleucine <=> isoleucine + lysine + tyrosine  (cytosol)

191. Metabolism (Formation/Degradation) of TrpIleLys
   2 H2O + Tryptophanyl-Isoleucyl-Lysine <=> isoleucine + lysine + tryptophan  (cytosol)

192. Metabolism (Formation/Degradation) of TrpIleTrp
   2 H2O + Tryptophanyl-Isoleucyl-Tryptophan <=> isoleucine + 2 tryptophan  (cytosol)

193. Metabolism (Formation/Degradation) of TrpThrIle
   2 H2O + Tryptophanyl-Threonyl-Isoleucine <=> isoleucine + threonine + tryptophan  (cytosol)

194. Metabolism (Formation/Degradation) of PhePheThr
   2 H2O + Phenylalanyl-Phenylalaninyl-Threonine <=> 2 phenylalanine + threonine  (cytosol)

195. Metabolism (Formation/Degradation) of LysValPhe
   2 H2O + Lysyl-Valyl-Phenylalanine <=> lysine + phenylalanine + valine  (cytosol)

196. Metabolism (Formation/Degradation) of LysLysLys
   2 H2O + Lysyl-Lysyl-Lysine <=> 3 lysine  (cytosol)

197. Metabolism (Formation/Degradation) of LysValTrp
   2 H2O + Lysyl-Valyl-Tryptophan <=> lysine + tryptophan + valine  (cytosol)

198. Metabolism (Formation/Degradation) of PheLysPro
   2 H2O + Phenylalanyl-Lysyl-Proline <=> lysine + phenylalanine + proline  (cytosol)

199. Metabolism (Formation/Degradation) of PheThrLys
   2 H2O + Phenylalanyl-Threonyl-Lysine <=> lysine + phenylalanine + threonine  (cytosol)

200. Metabolism (Formation/Degradation) of PhetyrLys
   2 H2O + Phenylalanyl-Tyrosinyl-Lysine <=> lysine + phenylalanine + tyrosine  (cytosol)

201. Metabolism (Formation/Degradation) of ProLysPro
   2 H2O + Prolyl-Lysyl-Proline <=> lysine + 2 proline  (cytosol)

202. Metabolism (Formation/Degradation) of ProTrpLys
   2 H2O + Prolyl-Tryptophanyl-Lysine <=> lysine + proline + tryptophan  (cytosol)

203. Metabolism (Formation/Degradation) of SerPheLys
   2 H2O + Seryl-Phenylalanyl-Lysine <=> lysine + phenylalanine + serine  (cytosol)

204. Metabolism (Formation/Degradation) of TrpLys
   H2O + Tryptophanyl-Lysine <=> lysine + tryptophan  (cytosol)

205. Metabolism (Formation/Degradation) of ValLystyr
   2 H2O + Valyl-Lysyl-Tyrosine <=> lysine + tyrosine + valine  (cytosol)

206. Metabolism (Formation/Degradation) of Leutyrtyr
   2 H2O + Leucyl-Tyrosyl-Tyrosine <=> leucine + 2 tyrosine  (cytosol)

207. Metabolism (Formation/Degradation) of LeuLeuTrp
   2 H2O + Leucyl-Leucyl-Tryptophan <=> 2 leucine + tryptophan  (cytosol)

208. Metabolism (Formation/Degradation) of LeuPro
   H2O + Leucyl-Proline <=> leucine + proline  (cytosol)

209. Metabolism (Formation/Degradation) of LeuSerTrp
   2 H2O + Leucyl-Seryl-Tryptophan <=> leucine + serine + tryptophan  (cytosol)

210. Metabolism (Formation/Degradation) of LeuTrp
   H2O + Leucyl-Tryptophan <=> leucine + tryptophan  (cytosol)

211. Metabolism (Formation/Degradation) of LeuVal
   H2O + Leucyl-Valine <=> leucine + valine  (cytosol)

212. Metabolism (Formation/Degradation) of PheLeu
   H2O + Phenylalanyl-Leucine <=> leucine + phenylalanine  (cytosol)

213. Metabolism (Formation/Degradation) of PheTrpLeu
   2 H2O + Phenylalanyl-Tryptophanyl-Leucine <=> leucine + phenylalanine + tryptophan  (cytosol)

214. Metabolism (Formation/Degradation) of TrpLeuVal
   2 H2O + Tryptophanyl-Leucyl-Valine <=> leucine + tryptophan + valine  (cytosol)

215. Metabolism (Formation/Degradation) of TrpProLeu
   2 H2O + Tryptophanyl-Prolyl-Leucine <=> leucine + proline + tryptophan  (cytosol)

216. Metabolism (Formation/Degradation) of ValLeuPhe
   2 H2O + Valyl-Leucyl-Phenylalanine <=> leucine + phenylalanine + valine  (cytosol)

217. Metabolism (Formation/Degradation) of MetTrpPhe
   2 H2O + Methionyl-Tryptophanyl-Phenylalanine <=> methionine + phenylalanine + tryptophan  (cytosol)

218. Metabolism (Formation/Degradation) of ThrtyrMet
   2 H2O + Threonyl-Tyrosyl-Methionine <=> methionine + threonine + tyrosine  (cytosol)

219. Metabolism (Formation/Degradation) of TrpMetVal
   2 H2O + Tryptophanyl-Methionyl-Valine <=> methionine + tryptophan + valine  (cytosol)

220. Metabolism (Formation/Degradation) of TyrValMet
   2 H2O + Tyrosyl-Valyl-Methionine <=> methionine + tyrosine + valine  (cytosol)

221. Metabolism (Formation/Degradation) of Phetyr
   H2O + Phenylalanyl-Tyrosine <=> phenylalanine + tyrosine  (cytosol)

222. Metabolism (Formation/Degradation) of PhePhe
   H2O + Phenylalanyl-Phenylalanine <=> 2 phenylalanine  (cytosol)

223. Metabolism (Formation/Degradation) of PheSerTrp
   2 H2O + Phenylalanyl-Seryl-Tryptophan <=> phenylalanine + serine + tryptophan  (cytosol)

224. Metabolism (Formation/Degradation) of ProPhe
   H2O + Prolyl-Phenylalanine <=> phenylalanine + proline  (cytosol)

225. Metabolism (Formation/Degradation) of TrpPhe
   H2O + Tryptophanyl-Phenylalanine <=> phenylalanine + tryptophan  (cytosol)

226. Metabolism (Formation/Degradation) of TyrPhetyr
   2 H2O + Tyrosyl-Phenylalanyl-Tyrosine <=> phenylalanine + 2 tyrosine  (cytosol)

227. Metabolism (Formation/Degradation) of TyrTrpPhe
   2 H2O + Tyrosyl-Tryptophanyl-Phenylalanine <=> phenylalanine + tryptophan + tyrosine  (cytosol)

228. Metabolism (Formation/Degradation) of ValTrpPhe
   2 H2O + Valyl-Tryptophanyl-Phenylalanine <=> phenylalanine + tryptophan + valine  (cytosol)

229. Metabolism (Formation/Degradation) of ProTrpThr
   2 H2O + Prolyl-Tryptophanyl-Threonine <=> proline + threonine + tryptophan  (cytosol)

230. Metabolism (Formation/Degradation) of ProProPro
   2 H2O + Prolyl-Prolyl-Proline <=> 3 proline  (cytosol)

231. Metabolism (Formation/Degradation) of TrpProVal
   2 H2O + Tryptophanyl-Prolyl-Valine <=> proline + tryptophan + valine  (cytosol)

232. Metabolism (Formation/Degradation) of ValProTrp
   2 H2O + Valyl-Prolyl-Tryptophan <=> proline + tryptophan + valine  (cytosol)

233. Metabolism (Formation/Degradation) of TrpGlyLeu
   tryptophan + Glycylleucine <=> H2O + Tryptophanyl-Glycyl-Leucine  (cytosol)

234. Metabolism (Formation/Degradation) of TrpGlyPhe
   tryptophan + Glycyl-Phenylalanine <=> H2O + Tryptophanyl-Glycyl-Phenylalanine  (cytosol)

235. Metabolism (Formation/Degradation) of TrpProGly
   tryptophan + L-Prolinylglycine <=> H+ + H2O + Tryptophanyl-Prolyl-Glycine  (cytosol)

236. Metabolism (Formation/Degradation) of TrpSertyr
   2 H2O + Tryptophanyl-Seryl-Tyrosine <=> serine + tryptophan + tyrosine  (cytosol)

237. Metabolism (Formation/Degradation) of TrpThrtyr
   2 H2O + Tryptophanyl-Threonyl-Tyrosine <=> threonine + tryptophan + tyrosine  (cytosol)

238. Metabolism (Formation/Degradation) of TyrThr
   H2O + Tyrosyl-Threonine <=> threonine + tyrosine  (cytosol)

239. Metabolism (Formation/Degradation) of Trptyrtyr
   2 H2O + Tryptophanyl-Tyrosyl-Tyrosine <=> tryptophan + 2 tyrosine  (cytosol)

240. Metabolism (Formation/Degradation) of ValTrpVal
   2 H2O + Valyl-Tryptophanyl-Valine <=> tryptophan + 2 valine  (cytosol)

241. Metabolism (Formation/Degradation) of ValVal
   H2O + Valyl-Valine <=> 2 valine  (cytosol)

242. Metabolism (Formation/Degradation) of Tyrtyr
   H2O + Tyrosyl-Tyrosine <=> 2 tyrosine  (cytosol)

Subsystem: Peptide metabolism